Organism: Homo sapiens
Category: Metabolite Pathway / Metabolic

## Steps
1. NADH + Dihydroxyacetone phosphate + Hydrogen Ion => NAD + Glycerol 3-phosphate; catalysed by Glycerol-3-phosphate dehydrogenase [NAD(+)], cytoplasmic (GPD1)
2. Palmityl-CoA + Glycerol 3-phosphate => Coenzyme A + LPA(16:0/0:0); catalysed by Glycerol-3-phosphate acyltransferase 1, mitochondrial (GPAM)
3. LPA(16:0/0:0) + cis-Vaccenoyl-CoA => Coenzyme A + PA(16:0/18:1(11Z)); catalysed by 1-acyl-sn-glycerol-3-phosphate acyltransferase alpha (AGPAT1)
4. Water + PA(16:0/18:1(11Z)) => DG(16:0/18:1(11Z)/0:0) + Phosphate; catalysed by Phosphatidate phosphatase LPIN1 (LPIN1)
5. DG(16:0/18:1(11Z)/0:0) + Myristoleoyl-CoA => Coenzyme A + TG(16:0/18:1(11Z)/14:1(9Z)); catalysed by Diacylglycerol O-acyltransferase 1 (DGAT1)

## Linked pathways
Glycolysis via Dihydroxyacetone phosphate

## Proteins
Glycerol-3-phosphate acyltransferase 1, mitochondrial (GPAM, Q9HCL2); Glycerol-3-phosphate dehydrogenase [NAD(+)], cytoplasmic (GPD1, P21695); 1-acyl-sn-glycerol-3-phosphate acyltransferase alpha (AGPAT1, Q99943); Diacylglycerol O-acyltransferase 1 (DGAT1, O75907); Phosphatidate phosphatase LPIN1 (LPIN1, Q14693)

## Metabolites
Coenzyme A; DG(16:0/18:1(11Z)/0:0); Dihydroxyacetone phosphate; Glycerol 3-phosphate; Hydrogen Ion; LPA(16:0/0:0); Myristoleoyl-CoA; NAD; NADH; PA(16:0/18:1(11Z)); Palmityl-CoA; Phosphate; TG(16:0/18:1(11Z)/14:1(9Z)); Water; cis-Vaccenoyl-CoA

## Description
A triglyceride (TG, triacylglycerol, TAG, or triacylglyceride) is an ester derived from glycerol and three fatty acids. Triglycerides are the main constituents of body fat in humans and other animals, as well as vegetable fat. They are also present in the blood to enable the bidirectional transference of adipose fat and blood glucose from the liver, and are a major component of human skin oils. (Wikipedia) De novo biosynthesis of triglycerides is also known as the phosphatidic acid pathway, and it is mainly associated with the liver and adipose tissue. All membrane-localized enzymes are coloured dark green in the image. First, dihydroxyacetone phosphate (or glycerone phosphate) from glycolysis is used by the cytosolic enzyme glycerol-3-phosphate dehydrogenase [NAD(+)] to synthesize sn-glycerol 3-phosphate. Second, the mitochondrial outer membrane enzyme glycerol-3-phosphate acyltransferase esterifies an acyl-group to the sn-1 position of sn-glycerol 3-phosphate to form 1-acyl-sn-glycerol 3-phosphate (lysophosphatidic acid or LPA). The next three steps are localized to the endoplasmic reticulum membrane. The enzyme 1-acyl-sn-glycerol-3-phosphate acyltransferase converts LPA into phosphatidic acid (1,2-diacyl-sn-glycerol 3-phosphate) by esterifying an acyl-group to the sn-2 position of the glycerol backbone. Next, magnesium-dependent phosphatidate phosphatase catalyzes the conversion of phosphatidic acid into diacylglycerol. Last, the enzyme diacylglycerol O-acyltransferase synthesizes triacylglycerol from diacylglycerol and a fatty acyl-CoA.

## References
PMID 18238778, PMID 21873652, PMID 16214399, PMID 8944226, PMID 24549054, PMID 7772607, PMID 14702039, PMID 17974005

Pathway: De Novo Triacylglycerol Biosynthesis TG(16:0/18:1(11Z)/14:1(9Z)) (SMP0017812, PW018687)